pyrimidine deoxyribonucleotides biosynthesis from CTP in Dyadobacter sp. SG02
Subsystem of Dyadobacter_sp_SG02 (AuReMe/HoloInteract), a genome-scale metabolic model of Dyadobacter sp. SG02. It holds 4 reactions and 5 genes.

1. ribonucleoside-diphosphate reductase subunit alpha (CDPREDUCT-RXN)
   CDP + a reduced thioredoxin -> dCDP + an oxidized thioredoxin + H2O  (cytosol)
   Genes: (BMW93_RS22265) or (BMW93_RS29165) or (BMW93_RS22385)

2. nucleoside-diphosphate kinase (DCDPKIN-RXN)
   ATP + dCDP -> ADP + dCTP  (cytosol)
   Genes: BMW93_RS19475

3. nucleoside-diphosphate kinase (DTDPKIN-RXN)
   ATP + dTDP -> dTTP + ADP  (cytosol)
   Genes: BMW93_RS19475

4. thymidylate synthase (THYMIDYLATESYN-RXN)
   a 5,10-methylenetetrahydrofolate + dUMP -> dTMP + a 7,8-dihydrofolate  (cytosol)
   Genes: BMW93_RS02375

Genes: BMW93_RS22265, BMW93_RS29165, BMW93_RS22385, BMW93_RS19475, BMW93_RS02375